EMBL GEMs Salmonella enterica subsp enterica serovar Typhi str CT18: Nucleotide Salvage Pathway
Organism: Salmonella enterica subsp enterica serovar Typhi str CT18
134 reactions and 84 genes.
The model file names no subsystems; reactions are grouped by the subsystem or pathway that their identifiers have in BiGG, VMH, KEGG or MetaCyc, so a group may be only a fragment of its pathway.

1. 2',3'-cyclic-nucleotide phosphodiesterase (UMP) (periplasm) (23PDE2pp), EC 3.1.4.16
   2',3'-Cyclic UMP + H2O => 3'-UMP + H+  (periplasm)
   Genes: NP_458839.1

2. 3'-nucleotidase (UMP) (periplasm) (3NTD2pp), EC 3.1.3.6
   3'-UMP + H2O => Phosphate + Uridine  (periplasm)
   Genes: NP_458839.1

3. 2',3'-cyclic-nucleotide phosphodiesterase (CMP) (periplasm) (23PDE4pp), EC 3.1.4.16
   2',3'-Cyclic CMP + H2O => 3'-cmp + H+  (periplasm)
   Genes: NP_458839.1

4. 3'-nucleotidase (CMP) (periplasm) (3NTD4pp), EC 3.1.3.6
   3'-cmp + H2O => Cytidine + Phosphate  (periplasm)
   Genes: NP_458839.1

5. 2',3'-cyclic-nucleotide phosphodiesterase (AMP) (periplasm) (23PDE7pp), EC 3.1.4.16
   2',3'-Cyclic AMP + H2O => 3'-AMP + H+  (periplasm)
   Genes: NP_458839.1

6. 3'-nucleotidase (AMP) (periplasm) (3NTD7pp), EC 3.1.3.6
   3'-AMP + H2O => Adenosine + Phosphate  (periplasm)
   Genes: NP_458839.1

7. 2',3'-cyclic-nucleotide phosphodiesterase (GMP) (periplasm) (23PDE9pp), EC 3.1.4.16
   2',3'-Cyclic GMP + H2O => 3'-GMP + H+  (periplasm)
   Genes: NP_458839.1

8. 3'-nucleotidase (GMP) (periplasm) (3NTD9pp), EC 3.1.3.6
   3'-GMP + H2O => Guanosine + Phosphate  (periplasm)
   Genes: NP_458839.1

9. Adenylate kinase (ADK1), EC 2.7.4.3
   AMP + ATP <=> 2 ADP  (cytosol)
   Genes: NP_455084.1

10. Adentylate kinase (GTP) (ADK3), EC 2.7.4.4
   AMP + GTP <=> ADP + GDP  (cytosol)
   Genes: NP_455084.1

11. Adenylate cyclase (ADNCYC), EC 4.6.1.1
   ATP => CAMP + Diphosphate  (cytosol)
   Genes: NP_457812.1

12. 3',5'-cyclic-nucleotide phosphodiesterase (PDE1), EC 3.1.4.53
   CAMP + H2O => AMP + H+  (cytosol)
   Genes: NP_454943.1 or NP_457575.1 or NP_458562.1

13. ADPribose diphosphatase (ADPRDP), EC 3.6.1.13
   ADPribose + H2O => AMP + 2 H+ + Alpha-D-Ribose 5-phosphate  (cytosol)
   Genes: NP_457577.1 or NP_458410.3

14. AMP nucleosidase (AMPN), EC 3.2.2.4
   AMP + H2O => Adenine + Alpha-D-Ribose 5-phosphate  (cytosol)
   Genes: NP_456562.1

15. Adenine phosphoribosyltransferase (ADPT), EC 2.4.2.8
   Adenine + 5-Phospho-alpha-D-ribose 1-diphosphate => AMP + Diphosphate  (cytosol)
   Genes: NP_455079.1

16. Purine-nucleoside phosphorylase (Adenosine) (PUNP1), EC 2.4.2.1
   Adenosine + Phosphate <=> Adenine + Alpha-D-Ribose 1-phosphate  (cytosol)
   Genes: NP_456959.1 or NP_458982.1

17. Purine-nucleoside phosphorylase (Deoxyadenosine) (PUNP2), EC 2.4.2.1
   Deoxyadenosine + Phosphate <=> 2-Deoxy-D-ribose 1-phosphate + Adenine  (cytosol)
   Genes: NP_456959.1 or NP_458982.1

18. Deoxyuridine phosphorylase (DURIPP), EC 2.4.2.4
   Deoxyuridine + Phosphate <=> 2-Deoxy-D-ribose 1-phosphate + Uracil  (cytosol)
   Genes: NP_458980.1 or NP_458982.1

19. Purine-nucleoside phosphorylase (Deoxyguanosine) (PUNP4), EC 2.4.2.4
   Deoxyguanosine + Phosphate <=> 2-Deoxy-D-ribose 1-phosphate + Guanine  (cytosol)
   Genes: NP_456959.1 or NP_458982.1

20. Purine-nucleoside phosphorylase (Deoxyinosine) (PUNP6), EC 2.4.2.4
   Deoxyinosine + Phosphate <=> 2-Deoxy-D-ribose 1-phosphate + Hypoxanthine  (cytosol)
   Genes: NP_456959.1 or NP_458982.1

21. Thymidine phosphorylase (TMDPP), EC 2.4.2.4
   Phosphate + Thymidine <=> 2-Deoxy-D-ribose 1-phosphate + Thymine  (cytosol)
   Genes: NP_458980.1

22. Hypoxanthine phosphoribosyltransferase (Hypoxanthine) (HXPRT), EC 2.4.2.8
   Hypoxanthine + 5-Phospho-alpha-D-ribose 1-diphosphate => IMP + Diphosphate  (cytosol)
   Genes: NP_454783.1 or NP_454929.1

23. 5'-nucleotidase (IMP) (NTD11), EC 3.1.3.5
   H2O + IMP => Inosine + Phosphate  (cytosol)
   Genes: NP_457316.1

24. Inosine hydrolase (INSH), EC 3.2.2.8
   H2O + Inosine => Hypoxanthine + D-Ribose  (cytosol)
   Genes: NP_454662.1

25. Purine-nucleoside phosphorylase (Inosine) (PUNP5), EC 2.4.2.15
   Inosine + Phosphate <=> Hypoxanthine + Alpha-D-Ribose 1-phosphate  (cytosol)
   Genes: NP_456959.1 or NP_458982.1

26. Purine-nucleoside phosphorylase (Guanosine) (PUNP3), EC 2.4.2.15
   Guanosine + Phosphate <=> Guanine + Alpha-D-Ribose 1-phosphate  (cytosol)
   Genes: NP_456959.1 or NP_458982.1

27. Guanine phosphoribosyltransferase (GUAPRT), EC 2.4.2.8
   Guanine + 5-Phospho-alpha-D-ribose 1-diphosphate => GMP + Diphosphate  (cytosol)
   Genes: NP_454783.1 or NP_454929.1

28. Guanylate kinase (GMP:ATP) (GK1), EC 2.7.4.8
   ATP + GMP <=> ADP + GDP  (cytosol)
   Genes: NP_458187.1

29. 5'-nucleotidase (GMP) (NTD9), EC 3.1.3.5
   GMP + H2O => Guanosine + Phosphate  (cytosol)
   Genes: NP_457316.1

30. Guanosine kinase (GSNK), EC 2.7.1.73
   ATP + Guanosine => ADP + GMP + H+  (cytosol)
   Genes: NP_455087.1

31. Purine-nucleoside phosphorylase (Xanthosine) (PUNP7), EC 2.4.2.1
   Phosphate + Xanthosine <=> Alpha-D-Ribose 1-phosphate + Xanthine  (cytosol)
   Genes: NP_456959.1 or NP_458982.1

32. Pyrimidine-nucleoside phosphorylase (uracil) (PYNP2r), EC 2.4.2.3
   Phosphate + Uridine <=> Alpha-D-Ribose 1-phosphate + Uracil  (cytosol)
   Genes: NP_457783.1

33. Uracil phosphoribosyltransferase (UPPRT), EC 2.4.2.9
   5-Phospho-alpha-D-ribose 1-diphosphate + Uracil => Diphosphate + UMP  (cytosol)
   Genes: NP_457033.1

34. 5'-nucleotidase (UMP) (NTD2), EC 3.1.3.5
   H2O + UMP => Phosphate + Uridine  (cytosol)
   Genes: NP_457316.1 or NP_457801.1 or NP_458971.1

35. Uridine kinase (GTP:Uridine) (URIK2), EC 2.7.1.48
   GTP + Uridine => GDP + H+ + UMP  (cytosol)
   Genes: NP_456668.1

36. UMP kinase (UMPK), EC 2.7.4.4
   ATP + UMP <=> ADP + UDP  (cytosol)
   Genes: NP_454825.1 or NP_455467.1

37. Xanthine phosphoribosyltransferase (XPPT), EC 2.4.2.8
   5-Phospho-alpha-D-ribose 1-diphosphate + Xanthine => Diphosphate + Xanthosine 5'-phosphate  (cytosol)
   Genes: NP_454929.1

38. 5'-nucleotidase (XMP) (NTD10), EC 3.1.3.5
   H2O + Xanthosine 5'-phosphate => Phosphate + Xanthosine  (cytosol)
   Genes: NP_457316.1

39. Xanthosine hydrolase (XTSNH), EC 3.2.2.1
   H2O + Xanthosine => D-Ribose + Xanthine  (cytosol)
   Genes: NP_454662.1

40. Insosine kinase (INSK), EC 2.7.1.73
   ATP + Inosine => ADP + H+ + IMP  (cytosol)
   Genes: NP_455087.1

41. Ap4A synthetase (AP4AS), EC 2.7.7
   2 ATP + H+ => P1,P4-Bis(5'-adenosyl) tetraphosphate + Diphosphate  (cytosol)
   Genes: NP_457438.1

42. Ap4A hydrolase (AP4AH), EC 3.6.1.41
   P1,P4-Bis(5'-adenosyl) tetraphosphate + H2O => 2 ADP + 2 H+  (cytosol)
   Genes: NP_454700.1 or NP_456358.1

43. ATP amine hydrolysis (spontaneous) (ATPHs), EC 3.5.4.18
   ATP + H+ + H2O => ITP + Ammonium  (cytosol)
   Genes: none (spontaneous)

44. Adentylate kinase (ITP) (ADK4)
   AMP + ITP <=> ADP + IDP  (cytosol)
   Genes: NP_455084.1

45. Nucleoside-triphosphatase (ITP) (NTP10), EC 3.6.1.5
   H2O + ITP => H+ + IDP + Phosphate  (cytosol)
   Genes: NP_458788.3

46. Nucleoside triphosphate pyrophosphorylase (itp) (NTPP9), EC 3.6.1.8
   H2O + ITP => H+ + IMP + Diphosphate  (cytosol)
   Genes: NP_457495.1

47. Cytosine deaminase (CSND), EC 3.5.4.1
   Cytosine + H+ + H2O => Ammonium + Uracil  (cytosol)
   Genes: NP_457097.1 or NP_457713.1

48. Cytidylate kinase (CMP) (CYTK1), EC 2.7.4.25
   ATP + CMP <=> ADP + CDP  (cytosol)
   Genes: NP_455467.1

49. Nucleoside-diphosphate kinase (ATP:CDP) (NDPK3), EC 2.7.4.6
   ATP + CDP <=> ADP + CTP  (cytosol)
   Genes: NP_455084.1 or NP_457058.1

50. Nucleoside-triphosphatase (CTP) (NTP5), EC 3.6.1.5
   CTP + H2O => CDP + H+ + Phosphate  (cytosol)
   Genes: NP_458788.3

51. Ribonucleoside-diphosphate reductase (CDP) (RNDR3), EC 1.17.4.1
   CDP + Reduced thioredoxin => DCDP + H2O + Oxidized thioredoxin  (cytosol)
   Genes: NP_455099.1 or NP_455611.1 or (NP_456820.1 and NP_456821.1) or (NP_457206.1 and NP_457207.1) or (NP_456820.1 and NP_456821.1 and NP_457124.1) or (NP_456820.1 and NP_456821.1 and NP_457831.1)

52. Cytidylate kinase (dCMP) (CYTK2), EC 2.7.4.25
   ATP + DCMP <=> ADP + DCDP  (cytosol)
   Genes: NP_455467.1

53. Nucleoside-diphosphate kinase (ATP:dCDP) (NDPK7), EC 2.7.4.6
   ATP + DCDP <=> ADP + DCTP  (cytosol)
   Genes: NP_455084.1 or NP_457058.1

54. DCTP deaminase (DCTPD), EC 3.5.4.13
   DCTP + H+ + H2O => DUTP + Ammonium  (cytosol)
   Genes: NP_456667.1

55. DUTP diphosphatase (DUTPDP), EC 3.6.1.23
   DUTP + H2O => DUMP + H+ + Diphosphate  (cytosol)
   Genes: NP_456838.1 or NP_458195.1

56. 5'-nucleotidase (dUMP) (NTD1), EC 3.1.3.89
   DUMP + H2O => Deoxyuridine + Phosphate  (cytosol)
   Genes: NP_456874.1 or NP_457316.1 or NP_457801.1 or NP_458971.1

57. Deoxyuridine kinase (ATP:Deoxyuridine) (DURIK1), EC 2.7.1.21
   ATP + Deoxyuridine => ADP + DUMP + H+  (cytosol)
   Genes: NP_455750.1

58. Thymidylate synthase (TMDS), EC 2.1.1.45
   DUMP + 5,10-Methylenetetrahydrofolate => 7,8-Dihydrofolate + DTMP  (cytosol)
   Genes: NP_457395.1 or NP_569591.1

59. DTMP kinase (DTMPK), EC 2.7.4.9
   ATP + DTMP <=> ADP + DTDP  (cytosol)
   Genes: NP_455693.1

60. Nucleoside-diphosphate kinase (ATP:dTDP) (NDPK4), EC 2.7.4.6
   ATP + DTDP <=> ADP + DTTP  (cytosol)
   Genes: NP_455084.1 or NP_457058.1

61. Nucleoside triphosphate pyrophosphorylase (dttp) (NTPP7), EC 3.6.1.19
   DTTP + H2O => DTMP + H+ + Diphosphate  (cytosol)
   Genes: NP_456838.1 or NP_457343.1

62. 5'-nucleotidase (dTMP) (NTD5), EC 3.1.3.89
   DTMP + H2O => Phosphate + Thymidine  (cytosol)
   Genes: NP_456874.1 or NP_457316.1 or NP_457801.1 or NP_458971.1

63. Thymidine kinase (ATP:thymidine) (TMDK1), EC 2.7.1.21
   ATP + Thymidine => ADP + DTMP + H+  (cytosol)
   Genes: NP_455750.1

64. Uridylate kinase (dUMP) (URIDK2r), EC 2.7.4.9
   ATP + DUMP <=> ADP + DUDP  (cytosol)
   Genes: NP_454825.1

65. Nucleoside-diphosphate kinase (ATP:dUDP) (NDPK6), EC 2.7.4.6
   ATP + DUDP <=> ADP + DUTP  (cytosol)
   Genes: NP_455084.1 or NP_457058.1

66. Nucleoside triphosphate pyrophosphorylase (dctp) (NTPP3), EC 3.6.1.65
   DCTP + H2O => DCMP + H+ + Diphosphate  (cytosol)
   Genes: NP_456211.1 or NP_456838.1 or NP_457343.1

67. 5'-nucleotidase (dCMP) (NTD3), EC 3.1.3.89
   DCMP + H2O => Deoxycytidine + Phosphate  (cytosol)
   Genes: NP_456874.1 or NP_457316.1

68. Deoxycytidine deaminase (DCYTD), EC 3.5.4.5
   Deoxycytidine + H+ + H2O => Deoxyuridine + Ammonium  (cytosol)
   Genes: NP_456742.1

69. Ribonucleoside-diphosphate reductase (CDP) (glutaredoxin) (RNDR3b)
   CDP + Glutaredoxin (reduced) => DCDP + Glutaredoxin (oxidized) + H2O  (cytosol)
   Genes: (NP_455658.1 and NP_457206.1 and NP_457207.1) or (NP_456097.1 and NP_457206.1 and NP_457207.1) or (NP_457206.1 and NP_457207.1 and NP_458225.1) or (NP_457206.1 and NP_457207.1 and NP_569495.1)

70. Nucleoside triphosphate pyrophosphorylase (ctp) (NTPP4), EC 3.6.1.8
   CTP + H2O => CMP + H+ + Diphosphate  (cytosol)
   Genes: NP_456211.1 or NP_457343.1

71. Ribonucleoside triphosphate reductase  CTP (RNTR3), EC 1.17.4.2
   CTP + Reduced thioredoxin => DCTP + H2O + Oxidized thioredoxin  (cytosol)
   Genes: NP_458869.1

72. Ribonucleoside-triphosphate reductase (CTP) (flavodoxin) (RNTR3c)
   CTP + Flavodoxin (reduced) - obsolete => DCTP + H2O + Flavodoxin (oxidized) - obsolete  (cytosol)
   Genes: (NP_455255.1 and NP_458869.1) or (NP_457443.1 and NP_458869.1) or (NP_455255.1 and NP_457968.1 and NP_458868.1 and NP_458869.1) or (NP_457443.1 and NP_457968.1 and NP_458868.1 and NP_458869.1)

73. Ribonucleoside-triphosphate reductase (CTP) (flavodoxin) (RNTR3c2)
   CTP + 2 Flavodoxin reduced + 2 H+ => DCTP + 2 Flavodoxin semi oxidized + H2O  (cytosol)
   Genes: (NP_455255.1 and NP_458869.1) or (NP_457443.1 and NP_458869.1) or (NP_455255.1 and NP_457968.1 and NP_458868.1 and NP_458869.1) or (NP_457443.1 and NP_457968.1 and NP_458868.1 and NP_458869.1)

74. Diguanylate cyclase (DGUNC)
   2 GTP => 2 Diphosphate + Cyclic diguanosine monophosphate  (cytosol)
   Genes: NP_454742.1 or NP_454743.1 or NP_454980.1 or NP_454992.1 or NP_455794.1 or NP_456370.1 or NP_456547.1 or NP_456953.1 or NP_457183.1 or NP_457976.1 or NP_457977.1 or NP_458402.1 or NP_458966.1

75. GTP diphosphohydrolase (GTPH1), EC 3.6.1.5
   GTP + 2 H2O => GMP + 2 H+ + 2 Phosphate  (cytosol)
   Genes: NP_569572.1

76. GTP amine hydrolysis (spontaneous) (GTPHs)
   GTP + H+ + H2O => Ammonium + XTP  (cytosol)
   Genes: none (spontaneous)

77. Nucleoside triphosphate pyrophosphorylase (xtp) (NTPP11), EC 3.6.1.66
   H2O + XTP => H+ + Diphosphate + Xanthosine 5'-phosphate  (cytosol)
   Genes: NP_457495.1

78. Linear diguanylate phosphodiesterase (LDGUNPD)
   H2O + 5-Phosphoguanylyl(3->5)guanosine => 2 GMP + H+  (cytosol)

79. Malonic semialdehyde reductase (MSAR), EC 1.1.1.298
   H+ + Malonate semialdehyde + NADPH => 3-Hydroxypropanoate + NADP+  (cytosol)
   Genes: NP_455969.1

80. Nucleoside-diphosphate kinase (ATP:GDP) (NDPK1), EC 2.7.4.6
   ATP + GDP <=> ADP + GTP  (cytosol)
   Genes: NP_455084.1 or NP_457058.1

81. Nucleoside-diphosphate kinase (ATP:UDP) (NDPK2), EC 2.7.4.6
   ATP + UDP <=> ADP + UTP  (cytosol)
   Genes: NP_455084.1 or NP_457058.1

82. Nucleoside triphosphate pyrophosphorylase (utp) (NTPP8), EC 3.6.1.8
   H2O + UTP => H+ + Diphosphate + UMP  (cytosol)
   Genes: NP_457343.1

83. Ribonucleoside triphosphate reductase  UTP (RNTR4), EC 1.17.4.2
   Reduced thioredoxin + UTP => DUTP + H2O + Oxidized thioredoxin  (cytosol)
   Genes: NP_458869.1

84. Ribonucleoside-triphosphate reductase (UTP) (flavodoxin) (RNTR4c)
   UTP + Flavodoxin (reduced) - obsolete => DUTP + H2O + Flavodoxin (oxidized) - obsolete  (cytosol)
   Genes: (NP_455255.1 and NP_458869.1) or (NP_457443.1 and NP_458869.1) or (NP_455255.1 and NP_457968.1 and NP_458868.1 and NP_458869.1) or (NP_457443.1 and NP_457968.1 and NP_458868.1 and NP_458869.1)

85. Ribonucleoside-triphosphate reductase (UTP) (flavodoxin) (RNTR4c2)
   2 Flavodoxin reduced + 2 H+ + UTP => DUTP + 2 Flavodoxin semi oxidized + H2O  (cytosol)
   Genes: (NP_455255.1 and NP_458869.1) or (NP_457443.1 and NP_458869.1) or (NP_455255.1 and NP_457968.1 and NP_458868.1 and NP_458869.1) or (NP_457443.1 and NP_457968.1 and NP_458868.1 and NP_458869.1)

86. Nicotinate-nucleotide adenylyltransferase (NNATr), EC 2.7.7.18
   ATP + H+ + Nicotinate D-ribonucleotide <=> Deamino-NAD+ + Diphosphate  (cytosol)
   Genes: NP_455221.1

87. 5'-nucleotidase (XMP) (NTD10pp), EC 3.1.3.5
   H2O + Xanthosine 5'-phosphate => Phosphate + Xanthosine  (periplasm)
   Genes: NP_458547.1

88. 5'-nucleotidase (IMP) (NTD11pp), EC 3.1.3.5
   H2O + IMP => Inosine + Phosphate  (periplasm)
   Genes: NP_458547.1

89. 5'-nucleotidase (dIMP) (periplasm) (NTD12pp)
   DIMP + H2O => Deoxyinosine + Phosphate  (periplasm)
   Genes: NP_458547.1

90. 5'-nucleotidase (dUMP) (NTD1pp), EC 3.1.3.89
   DUMP + H2O => Deoxyuridine + Phosphate  (periplasm)
   Genes: NP_458547.1

91. 5'-nucleotidase (UMP) (NTD2pp), EC 3.1.3.5
   H2O + UMP => Phosphate + Uridine  (periplasm)
   Genes: NP_458547.1

92. 5'-nucleotidase (dCMP) (NTD3pp), EC 3.1.3.89
   DCMP + H2O => Deoxycytidine + Phosphate  (periplasm)
   Genes: NP_458547.1

93. 5'-nucleotidase (CMP) (NTD4), EC 3.1.3.91
   CMP + H2O => Cytidine + Phosphate  (cytosol)
   Genes: NP_457316.1

94. Cytidine deaminase (CYTD), EC 3.5.4.5
   Cytidine + H+ + H2O => Ammonium + Uridine  (cytosol)
   Genes: NP_456742.1

95. Cytidine kinase (GTP) (CYTDK2), EC 2.7.1.48
   Cytidine + GTP => CMP + GDP + H+  (cytosol)
   Genes: NP_456668.1

96. 5'-nucleotidase (CMP) (NTD4pp), EC 3.1.3.91
   CMP + H2O => Cytidine + Phosphate  (periplasm)
   Genes: NP_458547.1

97. 5'-nucleotidase (dTMP) (NTD5pp), EC 3.1.3.89
   DTMP + H2O => Phosphate + Thymidine  (periplasm)
   Genes: NP_458547.1

98. 5'-nucleotidase (dAMP) (NTD6pp), EC 3.1.3.89
   DAMP + H2O => Deoxyadenosine + Phosphate  (periplasm)
   Genes: NP_458547.1

99. 5'-nucleotidase (AMP) (NTD7), EC 3.1.3.5
   AMP + H2O => Adenosine + Phosphate  (cytosol)
   Genes: NP_457316.1

100. Adenosine deaminase (ADA), EC 3.5.4.4
   Adenosine + H+ + H2O => Inosine + Ammonium  (cytosol)
   Genes: NP_456067.1

101. Adenosine kinase (ADNK1), EC 2.7.1.74
   Adenosine + ATP => ADP + AMP + H+  (cytosol)
   Genes: NP_455084.1

102. 5'-nucleotidase (AMP) (NTD7pp), EC 3.1.3.5
   AMP + H2O => Adenosine + Phosphate  (periplasm)
   Genes: NP_458547.1

103. 5'-nucleotidase (dGMP) (NTD8pp), EC 3.1.3.89
   DGMP + H2O => Deoxyguanosine + Phosphate  (periplasm)
   Genes: NP_458547.1

104. 5'-nucleotidase (GMP) (NTD9pp), EC 3.1.3.5
   GMP + H2O => Guanosine + Phosphate  (periplasm)
   Genes: NP_458547.1

105. Nucleoside-triphosphatase (GTP) (NTP3), EC 3.6.5.6
   GTP + H2O => GDP + H+ + Phosphate  (cytosol)
   Genes: NP_458788.3

106. Nucleoside-triphosphatase (GTP) (periplasm) (NTP3pp), EC 3.6.5.6
   GTP + H2O => GDP + H+ + Phosphate  (periplasm)

107. Nucleoside triphosphate pyrophosphorylase (gtp) (NTPP2), EC 3.6.1.8
   GTP + H2O => GMP + H+ + Diphosphate  (cytosol)
   Genes: NP_454749.1 or NP_457343.1

108. Nucleoside triphosphate pyrophosphorylase (atp) (NTPP6), EC 3.6.1.8
   ATP + H2O => AMP + H+ + Diphosphate  (cytosol)
   Genes: NP_457343.1

109. Nucleoside triphosphate tripolyhydrolase (NTPTP2)
   GTP + H2O => Guanosine + Inorganic triphosphate  (cytosol)
   Genes: NP_454816.1

110. Ribonucleoside-diphosphate reductase (ADP) (RNDR1), EC 1.17.4.1
   ADP + Reduced thioredoxin => DADP + H2O + Oxidized thioredoxin  (cytosol)
   Genes: NP_455099.1 or NP_455611.1 or (NP_456820.1 and NP_456821.1) or (NP_456820.1 and NP_456821.1 and NP_457124.1) or (NP_456820.1 and NP_456821.1 and NP_457831.1)

111. Deoxyadenylate kinase (DADK), EC 2.7.4.3
   ATP + DAMP <=> ADP + DADP  (cytosol)
   Genes: NP_455084.1 or NP_457595.1

112. Nucleoside-diphosphate kinase (ATP:dADP) (NDPK8), EC 2.7.4.6
   ATP + DADP <=> ADP + DATP  (cytosol)
   Genes: NP_455084.1 or NP_457058.1

113. DATP amine hydrolysis (spontaneous) (DATPHs)
   DATP + H+ + H2O => DITP + Ammonium  (cytosol)
   Genes: none (spontaneous)

114. Nucleoside triphosphate pyrophosphorylase (ditp) (NTPP10), EC 3.6.1.66
   DITP + H2O => DIMP + H+ + Diphosphate  (cytosol)
   Genes: NP_457495.1

115. 5'-nucleotidase (dIMP) (NTD12)
   DIMP + H2O => Deoxyinosine + Phosphate  (cytosol)
   Genes: NP_456874.1 or NP_457316.1

116. Nucleoside triphosphate pyrophosphorylase (datp) (NTPP5), EC 3.6.1.19
   DATP + H2O => DAMP + H+ + Diphosphate  (cytosol)
   Genes: NP_456467.1 or NP_457343.1

117. 5'-nucleotidase (dAMP) (NTD6), EC 3.1.3.89
   DAMP + H2O => Deoxyadenosine + Phosphate  (cytosol)
   Genes: NP_456874.1 or NP_457316.1

118. Deoxyadenosine deaminase (DADA), EC 3.5.4.4
   Deoxyadenosine + H+ + H2O => Deoxyinosine + Ammonium  (cytosol)
   Genes: NP_456067.1

119. Ribonucleoside-diphosphate reductase (ADP) (glutaredoxin) (RNDR1b)
   ADP + Glutaredoxin (reduced) => DADP + Glutaredoxin (oxidized) + H2O  (cytosol)
   Genes: (NP_455658.1 and NP_457206.1 and NP_457207.1) or (NP_456097.1 and NP_457206.1 and NP_457207.1) or (NP_457206.1 and NP_457207.1 and NP_458225.1) or (NP_457206.1 and NP_457207.1 and NP_569495.1)

120. Ribonucleoside-diphosphate reductase (GDP) (RNDR2), EC 1.17.4.1
   GDP + Reduced thioredoxin => DGDP + H2O + Oxidized thioredoxin  (cytosol)
   Genes: NP_455099.1 or NP_455611.1 or (NP_456820.1 and NP_456821.1) or (NP_456820.1 and NP_456821.1 and NP_457124.1) or (NP_456820.1 and NP_456821.1 and NP_457831.1)

121. Deoxyguanylate kinase (dGMP:ATP) (DGK1), EC 2.7.4.8
   ATP + DGMP <=> ADP + DGDP  (cytosol)
   Genes: NP_458187.1

122. Nucleoside-diphosphate kinase (ATP:dGDP) (NDPK5), EC 2.7.4.6
   ATP + DGDP <=> ADP + DGTP  (cytosol)
   Genes: NP_455084.1 or NP_457058.1

123. Nucleoside triphosphate pyrophosphorylase (dgtp) (NTPP1), EC 3.6.1.19
   DGTP + H2O => DGMP + H+ + Diphosphate  (cytosol)
   Genes: NP_454749.1 or NP_457343.1

124. 5'-nucleotidase (dGMP) (NTD8), EC 3.1.3.89
   DGMP + H2O => Deoxyguanosine + Phosphate  (cytosol)
   Genes: NP_456874.1 or NP_457316.1

125. Nucleoside triphosphate tripolyhydrolase (NTPTP1), EC 3.1.5.1
   DGTP + H2O => Deoxyguanosine + Inorganic triphosphate  (cytosol)
   Genes: NP_454816.1

126. Ribonucleoside-diphosphate reductase (GDP) (glutaredoxin) (RNDR2b)
   GDP + Glutaredoxin (reduced) => DGDP + Glutaredoxin (oxidized) + H2O  (cytosol)
   Genes: (NP_455658.1 and NP_457206.1 and NP_457207.1) or (NP_456097.1 and NP_457206.1 and NP_457207.1) or (NP_457206.1 and NP_457207.1 and NP_458225.1) or (NP_457206.1 and NP_457207.1 and NP_569495.1)

127. Ribonucleoside-diphosphate reductase (UDP) (RNDR4), EC 1.17.4.1
   Reduced thioredoxin + UDP => DUDP + H2O + Oxidized thioredoxin  (cytosol)
   Genes: NP_455099.1 or NP_455611.1 or (NP_456820.1 and NP_456821.1) or (NP_456820.1 and NP_456821.1 and NP_457124.1) or (NP_456820.1 and NP_456821.1 and NP_457831.1)

128. Ribonucleoside-diphosphate reductase (UDP) (glutaredoxin) (RNDR4b)
   Glutaredoxin (reduced) + UDP => DUDP + Glutaredoxin (oxidized) + H2O  (cytosol)
   Genes: (NP_455658.1 and NP_457206.1 and NP_457207.1) or (NP_456097.1 and NP_457206.1 and NP_457207.1) or (NP_457206.1 and NP_457207.1 and NP_458225.1) or (NP_457206.1 and NP_457207.1 and NP_569495.1)

129. Ribonucleoside triphosphate reductase  ATP (RNTR1), EC 1.17.4.2
   ATP + Reduced thioredoxin => DATP + H2O + Oxidized thioredoxin  (cytosol)
   Genes: NP_458869.1

130. Ribonucleoside-triphosphate reductase (ATP) (flavodoxin) (RNTR1c)
   ATP + Flavodoxin (reduced) - obsolete => DATP + H2O + Flavodoxin (oxidized) - obsolete  (cytosol)
   Genes: (NP_455255.1 and NP_458869.1) or (NP_457443.1 and NP_458869.1) or (NP_455255.1 and NP_457968.1 and NP_458868.1 and NP_458869.1) or (NP_457443.1 and NP_457968.1 and NP_458868.1 and NP_458869.1)

131. Ribonucleoside-triphosphate reductase (ATP) (flavodoxin) (RNTR1c2)
   ATP + 2 Flavodoxin reduced + 2 H+ => DATP + 2 Flavodoxin semi oxidized + H2O  (cytosol)
   Genes: (NP_455255.1 and NP_458869.1) or (NP_457443.1 and NP_458869.1) or (NP_455255.1 and NP_457968.1 and NP_458868.1 and NP_458869.1) or (NP_457443.1 and NP_457968.1 and NP_458868.1 and NP_458869.1)

132. Ribonucleoside triphosphate reductase  GTP (RNTR2), EC 1.17.4.2
   GTP + Reduced thioredoxin => DGTP + H2O + Oxidized thioredoxin  (cytosol)
   Genes: NP_458869.1

133. Ribonucleoside-triphosphate reductase (GTP) (flavodoxin) (RNTR2c)
   GTP + Flavodoxin (reduced) - obsolete => DGTP + H2O + Flavodoxin (oxidized) - obsolete  (cytosol)
   Genes: (NP_455255.1 and NP_458869.1) or (NP_457443.1 and NP_458869.1) or (NP_455255.1 and NP_457968.1 and NP_458868.1 and NP_458869.1) or (NP_457443.1 and NP_457968.1 and NP_458868.1 and NP_458869.1)

134. Ribonucleoside-triphosphate reductase (GTP) (flavodoxin) (RNTR2c2)
   2 Flavodoxin reduced + GTP + 2 H+ => DGTP + 2 Flavodoxin semi oxidized + H2O  (cytosol)
   Genes: (NP_455255.1 and NP_458869.1) or (NP_457443.1 and NP_458869.1) or (NP_455255.1 and NP_457968.1 and NP_458868.1 and NP_458869.1) or (NP_457443.1 and NP_457968.1 and NP_458868.1 and NP_458869.1)

Genes: NP_458839.1, NP_456067.1, NP_455084.1, NP_457812.1, NP_457577.1, NP_458410.3, NP_455079.1, NP_456562.1, NP_454700.1, NP_456358.1, NP_457438.1, NP_457097.1, NP_457713.1, NP_456742.1, NP_456668.1, NP_455467.1, NP_457595.1, NP_456667.1, NP_458187.1, NP_454742.1, NP_454743.1, NP_454980.1, NP_454992.1, NP_455794.1, NP_456370.1, NP_456547.1, NP_456953.1, NP_457183.1, NP_457976.1, NP_457977.1, NP_458402.1, NP_458966.1, NP_455693.1, NP_455750.1, NP_458980.1, NP_458982.1, NP_456838.1, NP_458195.1, NP_455087.1, NP_569572.1, NP_454783.1, NP_454929.1, NP_454662.1, NP_455969.1, NP_457058.1, NP_455221.1, NP_456874.1, NP_457316.1, NP_457801.1, NP_458971.1, NP_458547.1, NP_458788.3, NP_454749.1, NP_457343.1, NP_457495.1, NP_456211.1, NP_456467.1, NP_454816.1, NP_454943.1, NP_457575.1, NP_458562.1, NP_456959.1, NP_457783.1, NP_455099.1, NP_455611.1, NP_456820.1, NP_456821.1, NP_457124.1, NP_457831.1, NP_455658.1, NP_457206.1, NP_457207.1, NP_456097.1, NP_458225.1, NP_569495.1, NP_458869.1, NP_455255.1, NP_457443.1, NP_457968.1, NP_458868.1, NP_457395.1, NP_569591.1, NP_454825.1, NP_457033.1